alpha-Linolenic acid metabolism in Delftia acidovorans (strain DSM 14801 / SPH-1)
Subsystem of Path2Models BMID000000141822, a genome-scale metabolic model of Delftia acidovorans (strain DSM 14801 / SPH-1). It holds 8 reactions and 24 genes.
The model assigns no subsystems; reactions are grouped by the KEGG pathway of their KEGG reaction, so a group may be only a fragment of its pathway. Arrows are two-way because the pipeline did not curate directions.

1. R07899, EC 2.3.1.16
   CoA + OPC4-3-ketoacyl-CoA <=> acetyl-CoA(4-) + jasmonoyl-CoA  (intracellular)
   Genes: DACI_RS06775 or MetaCyc_GHK3_1413_MONOMER or MetaCyc_GHK3_3363_MONOMER or MetaCyc_GHK3_4884_MONOMER or MetaCyc_GHK3_5647_MONOMER
   KEGG R07899

2. R07895, EC 2.3.1.16
   CoA + OPC6-3-ketoacyl-CoA <=> acetyl-CoA(4-) + OPC4-CoA  (intracellular)
   Genes: DACI_RS06775 or MetaCyc_GHK3_1413_MONOMER or MetaCyc_GHK3_3363_MONOMER or MetaCyc_GHK3_4884_MONOMER or MetaCyc_GHK3_5647_MONOMER
   KEGG R07895

3. R07891, EC 2.3.1.16
   CoA + OPC8-3-ketoacyl-CoA <=> acetyl-CoA(4-) + OPC6-CoA  (intracellular)
   Genes: DACI_RS06775 or MetaCyc_GHK3_1413_MONOMER or MetaCyc_GHK3_3363_MONOMER or MetaCyc_GHK3_4884_MONOMER or MetaCyc_GHK3_5647_MONOMER
   KEGG R07891

4. R07859, EC 3.1.1.4
   alpha-linolenate + 1-acylglycerophosphocholine <=> a 1,2-diacyl-sn-glycero-3-phosphocholine + H2O  (intracellular)
   Genes: DACI_RS02805 or MetaCyc_GHK3_559_MONOMER
   KEGG R07859

5. R07860, EC 3.1.1.32
   2-acylglycerophosphocholine + alpha-linolenate <=> a 1,2-diacyl-sn-glycero-3-phosphocholine + H2O  (intracellular)
   Genes: DACI_RS02805
   KEGG R07860

6. R07897, EC 4.2.1.17, 4.2.1.74
   H2O + OPC4-trans-2-enoyl-CoA <=> OPC4-3-hydroxyacyl-CoA  (intracellular)
   Genes: MetaCyc_GHK3_26_MONOMER or MetaCyc_GHK3_90_MONOMER or MetaCyc_GHK3_194_MONOMER or MetaCyc_GHK3_575_MONOMER or MetaCyc_GHK3_820_MONOMER or MetaCyc_GHK3_1216_MONOMER or MetaCyc_GHK3_1362_MONOMER or MetaCyc_GHK3_1416_MONOMER or MetaCyc_GHK3_1550_MONOMER or MetaCyc_GHK3_1780_MONOMER or MetaCyc_GHK3_2415_MONOMER or MetaCyc_GHK3_2808_MONOMER or MetaCyc_GHK3_3819_MONOMER or MetaCyc_GHK3_4522_MONOMER or MetaCyc_GHK3_4889_MONOMER or MetaCyc_GHK3_4896_MONOMER or MetaCyc_GHK3_6056_MONOMER
   KEGG R07897

7. R07889, EC 4.2.1.17, 4.2.1.74
   H2O + OPC8-trans-2-enoyl-CoA <=> OPC8-3-hydroxyacyl-CoA  (intracellular)
   Genes: MetaCyc_GHK3_26_MONOMER or MetaCyc_GHK3_90_MONOMER or MetaCyc_GHK3_194_MONOMER or MetaCyc_GHK3_575_MONOMER or MetaCyc_GHK3_820_MONOMER or MetaCyc_GHK3_1216_MONOMER or MetaCyc_GHK3_1362_MONOMER or MetaCyc_GHK3_1416_MONOMER or MetaCyc_GHK3_1550_MONOMER or MetaCyc_GHK3_1780_MONOMER or MetaCyc_GHK3_2415_MONOMER or MetaCyc_GHK3_2808_MONOMER or MetaCyc_GHK3_3819_MONOMER or MetaCyc_GHK3_4522_MONOMER or MetaCyc_GHK3_4889_MONOMER or MetaCyc_GHK3_4896_MONOMER or MetaCyc_GHK3_6056_MONOMER
   KEGG R07889

8. R07893, EC 4.2.1.17, 4.2.1.74
   H2O + OPC6-trans-2-enoyl-CoA <=> OPC6-3-hydroxyacyl-CoA  (intracellular)
   Genes: MetaCyc_GHK3_26_MONOMER or MetaCyc_GHK3_90_MONOMER or MetaCyc_GHK3_194_MONOMER or MetaCyc_GHK3_575_MONOMER or MetaCyc_GHK3_820_MONOMER or MetaCyc_GHK3_1216_MONOMER or MetaCyc_GHK3_1362_MONOMER or MetaCyc_GHK3_1416_MONOMER or MetaCyc_GHK3_1550_MONOMER or MetaCyc_GHK3_1780_MONOMER or MetaCyc_GHK3_2415_MONOMER or MetaCyc_GHK3_2808_MONOMER or MetaCyc_GHK3_3819_MONOMER or MetaCyc_GHK3_4522_MONOMER or MetaCyc_GHK3_4889_MONOMER or MetaCyc_GHK3_4896_MONOMER or MetaCyc_GHK3_6056_MONOMER
   KEGG R07893

Genes: DACI_RS06775, MetaCyc_GHK3_1413_MONOMER, MetaCyc_GHK3_3363_MONOMER, MetaCyc_GHK3_4884_MONOMER, MetaCyc_GHK3_5647_MONOMER, DACI_RS02805, MetaCyc_GHK3_559_MONOMER, MetaCyc_GHK3_26_MONOMER, MetaCyc_GHK3_90_MONOMER, MetaCyc_GHK3_194_MONOMER, MetaCyc_GHK3_575_MONOMER, MetaCyc_GHK3_820_MONOMER, MetaCyc_GHK3_1216_MONOMER, MetaCyc_GHK3_1362_MONOMER, MetaCyc_GHK3_1416_MONOMER, MetaCyc_GHK3_1550_MONOMER, MetaCyc_GHK3_1780_MONOMER, MetaCyc_GHK3_2415_MONOMER, MetaCyc_GHK3_2808_MONOMER, MetaCyc_GHK3_3819_MONOMER, MetaCyc_GHK3_4522_MONOMER, MetaCyc_GHK3_4889_MONOMER, MetaCyc_GHK3_4896_MONOMER, MetaCyc_GHK3_6056_MONOMER